Chlamydomonas_reinhardtii_SEED_model (Fxe/biomodels): Flavonoid biosynthesis
Organism: Chlamydomonas reinhardtii
4 reactions.
The model file names no subsystems; reactions are grouped by the subsystem or pathway that their identifiers have in BiGG, VMH, KEGG or MetaCyc, so a group may be only a fragment of its pathway.

1. Malonyl-CoA:4-Coumaroyl-CoA malonyltransferase(cyclizing), EC 2.3.1.74
   3 H+ + 3 Malonyl-CoA + 4-Coumaroyl-CoA -> 4 CoA + 3 CO2 + Isosalipurpol  (cytosol_0)
   Genes: unknown gene

2. Malonyl-CoA:4-Coumaroyl-CoA malonyltransferase(cyclizing), EC 2.3.1.74
   3 H+ + 3 Malonyl-CoA + 4-Coumaroyl-CoA -> 4 CoA + 3 CO2 + Isosalipurpol  (nucleus_0)
   Genes: unknown gene

3. Malonyl-CoA:4-Coumaroyl-CoA malonyltransferase(cyclizing), EC 2.3.1.74
   3 H+ + 3 Malonyl-CoA + 4-Coumaroyl-CoA -> 4 CoA + 3 CO2 + Isosalipurpol  (endoplasmic_Reticulum_0)
   Genes: unknown gene

4. flavonoid,NADPH:oxygen oxidoreductase (3'-hydroxylating), EC 1.14.13.21, 1.14.13.88
   NADPH + O2 + H+ + Naringenin -> H2O + NADP + Eriodictyol  (endoplasmic_Reticulum_0)
   Genes: unknown gene